SGB_008 (petemeng/metagenomics-best-practices): guanosine ribonucleotides de novo biosynthesis
Organism: an organism or community that the file does not name
15 reactions and 3 genes.
The model file names no subsystems; reactions are grouped by the subsystem or pathway that their identifiers have in BiGG, VMH, KEGG or MetaCyc, so a group may be only a fragment of its pathway.

1. ATP:2'-deoxy-5-hydroxymethylcytidine-5'-diphosphate phosphotransferase, EC 2.7.4.6
   ATP + 2'-Deoxy-5-hydroxymethylcytidine-5'-diphosphate ⇌ ADP + 2'-Deoxy-5-hydroxymethylcytidine-5'-triphosphate  (cytosol)
   Genes: SGB_008__k141_7875_3

2. ATP:UDP phosphotransferase, EC 2.7.4.6
   ATP + UDP ⇌ ADP + UTP  (cytosol)
   Genes: SGB_008__k141_7875_3

3. ATP:GDP phosphotransferase, EC 2.7.4.6
   ATP + GDP ⇌ ADP + GTP  (cytosol)
   Genes: SGB_008__k141_7875_3

4. ATP:nucleoside-diphosphate phosphotransferase, EC 2.7.4.6
   ATP + NDP ⇌ ADP + NTP  (cytosol)
   Genes: SGB_008__k141_7875_3

5. ATP:CDP phosphotransferase, EC 2.7.4.6
   ATP + CDP ⇌ ADP + CTP  (cytosol)
   Genes: SGB_008__k141_7875_3

6. ATP:IDP phosphotransferase, EC 2.7.4.6
   ATP + IDP ⇌ ADP + ITP  (cytosol)
   Genes: SGB_008__k141_7875_3

7. ATP:dADP phosphotransferase, EC 2.7.4.6
   ATP + dADP ⇌ ADP + dATP  (cytosol)
   Genes: SGB_008__k141_7875_3

8. Xanthosine-5'-phosphate:ammonia ligase (AMP-forming), EC 6.3.5.2
   ATP + NH3 + XMP → PPi + 3 H+ + AMP + GMP  (cytosol)
   Genes: SGB_008__k141_1723_2 and SGB_008__k141_44984_3

9. Xanthosine-5'-phosphate:L-glutamine amido-ligase (AMP-forming), EC 6.3.5.2
   H2O + ATP + L-Glutamine + XMP → PPi + 3 H+ + AMP + L-Glutamate + GMP  (cytosol)
   Genes: SGB_008__k141_1723_2 and SGB_008__k141_44984_3

10. ATP:dGDP phosphotransferase, EC 2.7.4.6
   ATP + dGDP ⇌ ADP + dGTP  (cytosol)
   Genes: SGB_008__k141_7875_3

11. ATP:dTDP phosphotransferase, EC 2.7.4.6
   ATP + dTDP ⇌ ADP + TTP  (cytosol)
   Genes: SGB_008__k141_7875_3

12. ATP:dCDP phosphotransferase, EC 2.7.4.6
   ATP + dCDP ⇌ ADP + dCTP  (cytosol)
   Genes: SGB_008__k141_7875_3

13. ATP:dUDP phosphotransferase, EC 2.7.4.6
   ATP + dUDP ⇌ ADP + dUTP  (cytosol)
   Genes: SGB_008__k141_7875_3

14. ATP:dIDP phosphotransferase, EC 2.7.4.6
   ATP + dIDP ⇌ ADP + dITP  (cytosol)
   Genes: SGB_008__k141_7875_3

15. 6-thioxanthine 5'-monophosphate:L-glutamine amido-ligase (AMP-forming), EC 6.3.5.2
   H2O + ATP + L-Glutamine + 6-Thioxanthine 5'-monophosphate → PPi + 3 H+ + AMP + L-Glutamate + 6-Thioguanosine monophosphate  (cytosol)
   Genes: SGB_008__k141_1723_2 and SGB_008__k141_44984_3